Nitrogen metabolism in Penicillium nalgiovense
Subsystem of Penicillium nalgiovense (RamanLab/Metabolic-Modelling-of-the-ISS-Microbiome), a genome-scale metabolic model of Penicillium nalgiovense. It holds 5 reactions and 5 genes.
The model file names no subsystems; reactions are grouped by the subsystem or pathway that their identifiers have in BiGG, VMH, KEGG or MetaCyc, so a group may be only a fragment of its pathway.

1. Allantoin amidohydrolase, EC 3.5.2.5
   Allantoin + H2O => Allantoate  (compartment x0)
   Genes: PENNAL_c0002G00707 and PENNAL_c0010G11475

2. nitrite:NADP+ oxidoreductase, EC 1.7.1.2, 1.7.1.3
   Nitrate + NADPH => H2O + Nitrite + NADP  (cytosol)
   Genes: PENNAL_c0086G06389

3. ammonium-hydroxide:NAD(P)+ oxidoreductase, EC 1.7.1.4
   Nitrite + 3 NADPH => 2 H2O + 3 NADP + NH3  (cytosol)
   Genes: PENNAL_c0086G09645

4. nitrite:NAD+ oxidoreductase
   Nitrate + NADH => H2O + Nitrite + NAD  (cytosol)
   Genes: PENNAL_c0007G05147

5. nitric oxide, NAD(P)H2:oxygen oxidoreductase, EC 1.14.12.17
   H+ + 2 Nitrate + NAD => 2 O2 + 2 NO + NADH  (cytosol)